Biotin metabolism - Burkholderia mallei 6
KEGG pathway bmae00780
Organism: Burkholderia mallei 6 (Prokaryotes > Bacteria > Betaproteobacteria > Burkholderia)
The steps and any description are KEGG's general ones. This genome's genes are matched to them by orthology.
Class: Metabolism > Metabolism of cofactors and vitamins

Biotin (vitamin H or vitamin B7) is the essential cofactor of biotin-dependent carboxylases, such as pyruvate carboxylase and acetyl-CoA carboxylase. Mammals cannot synthesize biotin, while in bacteria, fungi, and plants it is synthesized from pimelate thioester through different pathways. In E. coli and many organisms, pimelate thioester is derived from malonyl-ACP. The pathway starts with the methylation to malonyl-ACP methyl ester, followed by the fatty acid chain elongation cycle to form pimeloyl-ACP methyl ester, which is then demethylated to form pimeloyl-ACP. Pimeloyl-ACP is converted to biotin through the final four steps in the biotin bicyclic ring assembly, which are conserved among biotin-producing organisms. In B. subtilis, biotin is derived from pimeloyl-ACP formed by oxidative cleavage of long-chain acyl-ACPs. Some bacteria synthesize biotin from pimeloyl-CoA derived from pimelate. Biotin is covalently attached to biotin-dependent carboxylase by biotin protein ligase, also known as holocarboxylase synthase in mammals, to form an active holocarboxylase. After degradation of the biotinylated carboxylase into biocytin, it is further degraded by biotinidase to release free biotin, which is recycled in holocarboxylase synthesis. Biotin is catabolized by beta-oxidation of the valeric acid side chain or oxidation of sulfur in the heterocyclic ring.

Biotin biosynthesis, pimeloyl-ACP/CoA => biotin (module M00123, complete in this genome)
1. Pimeloyl-[acyl-carrier protein] => 8-Amino-7-oxononanoate. Pimeloyl-[acyl-carrier protein] + L-Alanine <=> 8-Amino-7-oxononanoate + Acyl-carrier protein + CO2 (R10124, EC 2.3.1.47). Catalysed by 8-amino-7-oxononanoate synthase: bioF (DM78_2850).
2. New starting compound: Pimeloyl-CoA => 8-Amino-7-oxononanoate. Pimeloyl-CoA + L-Alanine <=> 8-Amino-7-oxononanoate + CoA + CO2 (R03210, EC 2.3.1.47). Catalysed by 8-amino-7-oxononanoate synthase: bioF.
3. 8-Amino-7-oxononanoate => 7,8-Diaminononanoate. S-Adenosyl-L-methionine + 8-Amino-7-oxononanoate <=> S-Adenosyl-4-methylthio-2-oxobutanoate + 7,8-Diaminononanoate (R03231, EC 2.6.1.62). Catalysed by adenosylmethionine---8-amino-7-oxononanoate aminotransferase: bioA (DM78_2849).
4. 7,8-Diaminononanoate => Dethiobiotin. ATP + 7,8-Diaminononanoate + CO2 <=> ADP + Orthophosphate + Dethiobiotin (R03182, EC 6.3.3.3). Catalysed by dethiobiotin synthetase: bioD (DM78_2851).
5. Dethiobiotin => Biotin. Dethiobiotin + Sulfur donor + 2 S-Adenosyl-L-methionine + 2 e- + 2 H+ <=> Biotin + 2 L-Methionine + 2 5'-Deoxyadenosine (R01078, EC 2.8.1.6). Catalysed by biotin synthase: bioB (DM78_2852).

Pimeloyl-ACP biosynthesis, BioC-BioH pathway, malonyl-ACP => pimeloyl-ACP (module M00572, partly present)
1. Malonyl-[acyl-carrier protein] => Malonyl-[acp] methyl ester. S-Adenosyl-L-methionine + Malonyl-[acyl-carrier protein] <=> S-Adenosyl-L-homocysteine + Malonyl-[acp] methyl ester (R09543, EC 2.1.1.197). Catalysed by malonyl-CoA O-methyltransferase: DM78_2942.
2. Malonyl-[acp] methyl ester => 3-Ketoglutaryl-[acp] methyl ester. Malonyl-[acp] methyl ester + Malonyl-[acyl-carrier protein] <=> 3-Ketoglutaryl-[acp] methyl ester + CO2 + Acyl-carrier protein (R10115, EC 2.3.1.179). Catalysed by 3-oxoacyl-[acyl-carrier-protein] synthase II: fabF (DM78_1130).
3. 3-Ketoglutaryl-[acp] methyl ester => 3-Hydroxyglutaryl-[acp] methyl ester. 3-Ketoglutaryl-[acp] methyl ester + NADPH + H+ <=> 3-Hydroxyglutaryl-[acp] methyl ester + NADP+ (R10116, EC 1.1.1.100). Catalysed by 3-oxoacyl-[acyl-carrier protein] reductase: fabG (DM78_1128), DM78_2078, DM78_2423, DM78_3287, DM78_3808.
4. 3-Hydroxyglutaryl-[acp] methyl ester => Enoylglutaryl-[acp] methyl ester. 3-Hydroxyglutaryl-[acp] methyl ester <=> Enoylglutaryl-[acp] methyl ester + H2O (R10117, EC 4.2.1.59). Catalysed by 3-hydroxyacyl-[acyl-carrier-protein] dehydratase: fabZ (DM78_1859).
5. Enoylglutaryl-[acp] methyl ester => Glutaryl-[acp] methyl ester. Enoylglutaryl-[acp] methyl ester + NADPH + H+ <=> Glutaryl-[acp] methyl ester + NADP+ (R10118, EC 1.3.1.10). Catalysed by enoyl-[acyl-carrier protein] reductase I: fabI (DM78_1918), DM78_3483.
6. Glutaryl-[acp] methyl ester => 3-Ketopimeloyl-[acp] methyl ester. Glutaryl-[acp] methyl ester + Malonyl-[acyl-carrier protein] <=> 3-Ketopimeloyl-[acp] methyl ester + CO2 + Acyl-carrier protein (R10119, EC 2.3.1.179). Catalysed by 3-oxoacyl-[acyl-carrier-protein] synthase II: fabF.
7. 3-Ketopimeloyl-[acp] methyl ester => 3-Hydroxypimeloyl-[acp] methyl ester. 3-Ketopimeloyl-[acp] methyl ester + NADPH + H+ <=> 3-Hydroxypimeloyl-[acp] methyl ester + NADP+ (R10120, EC 1.1.1.100). Catalysed by 3-oxoacyl-[acyl-carrier protein] reductase: fabG, DM78_2078, DM78_2423, DM78_3287, DM78_3808.
8. 3-Hydroxypimeloyl-[acp] methyl ester => Enoylpimeloyl-[acp] methyl ester. 3-Hydroxypimeloyl-[acp] methyl ester <=> Enoylpimeloyl-[acp] methyl ester + H2O (R10121, EC 4.2.1.59). Catalysed by 3-hydroxyacyl-[acyl-carrier-protein] dehydratase: fabZ.
9. Enoylpimeloyl-[acp] methyl ester => Pimeloyl-[acyl-carrier protein] methyl ester. Enoylpimeloyl-[acp] methyl ester + NADPH + H+ <=> Pimeloyl-[acyl-carrier protein] methyl ester + NADP+ (R10122, EC 1.3.1.10). Catalysed by enoyl-[acyl-carrier protein] reductase I: fabI, DM78_3483.
10. Pimeloyl-[acyl-carrier protein] methyl ester => Pimeloyl-[acyl-carrier protein]. Reaction R09725. No gene is listed for this step.

Further reactions
8-Amino-7-(carboxyamino)nonanoate => Dethiobiotin. 8-Amino-7-(carboxyamino)nonanoate + ATP <=> Dethiobiotin + ADP + Orthophosphate (R12934, EC 6.3.3.3). Catalysed by dethiobiotin synthetase: bioD.
Biotin => Biotinyl-5'-AMP. ATP + Biotin <=> Diphosphate + Biotinyl-5'-AMP (R01074, EC 6.3.4.15). Catalysed by BirA family transcriptional regulator, biotin operon repressor / biotin---[acetyl-CoA-carboxylase] ligase: DM78_2907.
Biotinyl-5'-AMP => Holo-[carboxylase]. Biotinyl-5'-AMP + Apo-[carboxylase] <=> AMP + Holo-[carboxylase] (R05145, EC 6.3.4.15). Catalysed by BirA family transcriptional regulator, biotin operon repressor / biotin---[acetyl-CoA-carboxylase] ligase: DM78_2907.

Modules complete in this genome
Biotin biosynthesis, pimeloyl-ACP/CoA => biotin (M00123)
